Ether lipid metabolism in Pedobacter heparinus (strain ATCC 13125 / DSM 2366 / NCIB 9290)
Subsystem of Path2Models BMID000000140907, a genome-scale metabolic model of Pedobacter heparinus (strain ATCC 13125 / DSM 2366 / NCIB 9290). It holds 2 reactions and 4 genes.
The model assigns no subsystems; reactions are grouped by the KEGG pathway of their KEGG reaction, so a group may be only a fragment of its pathway. Arrows are two-way because the pipeline did not curate directions.

reaction | equation | compartment | EC | gene rule | PMID
MNXR17265_i: Plasmenylethanolamine ethanolamine phosphohydrolase | H(+) + phosphoethanolamine + 1-O-(alk-1-enyl)-2-O-acylglycerol <=> 1-(alk-1-enyl)-2-acyl-sn-glycero-3-phosphoethanolamine + H2O | intracellular | 3.1.4.3 | Phep_0454 or Phep_1179 or Phep_2380 or Phep_2716 | -
MNXR17268_i: R07384 | H(+) + 1-(alk-1-enyl)-2-acyl-sn-glycero-3-phosphoethanolamine + CMP <=> 1-O-(alk-1-enyl)-2-O-acylglycerol + CDP-ethanolamine(1-) | intracellular | 2.7.8.1 | Phep_0454 or Phep_1179 or Phep_2380 or Phep_2716 | -

Genes: Phep_0454, Phep_1179, Phep_2380, Phep_2716